Path2Models BMID000000142636: Arginine and proline metabolism
Organism: Corynebacterium pseudotuberculosis 258
22 reactions and 18 genes.
The model assigns no subsystems; reactions are grouped by the KEGG pathway of their KEGG reaction, so a group may be only a fragment of its pathway. Arrows are two-way because the pipeline did not curate directions.

1. Urea amidohydrolase (MNXR5297_i), EC 3.5.1.5
   2 H(+) + urea + H2O <=> CO(2) + 2 NH4(+)  (intracellular)
   Genes: Cp258_1937 or Cp258_1938 or Cp258_1939

2. L-Glutamate:ammonia ligase (ADP-forming) (MNXR32767_i), EC 6.3.1.2
   H(+) + L-glutamine zwitterion + ADP + phosphate <=> NH4(+) + ATP + L-glutamate  (intracellular)
   Genes: Cp258_1470 or Cp258_1487

3. acetyl-CoA:L-glutamate N-acetyltransferase (MNXR30582_i), EC 2.1.4.1, 2.3.1.1
   H(+) + CoA + N-acetyl-L-glutamate(2-) <=> acetyl-CoA(4-) + L-glutamate  (intracellular)
   Genes: Cp258_0965

4. N2-Acetyl-L-ornithine:L-glutamate N-acetyltransferase (MNXR33559_i), EC 2.3.1.35
   L-ornithinium(1+) + N-acetyl-L-glutamate(2-) <=> N(2)-acetyl-L-ornithine zwitterion + L-glutamate  (intracellular)
   Genes: Cp258_0965

5. N2-Acetyl-L-ornithine amidohydrolase (MNXR437_i), EC 3.5.1.14, 3.5.1.16
   H2O + N(2)-acetyl-L-ornithine zwitterion <=> L-ornithinium(1+) + acetate  (intracellular)
   Genes: Cp258_0965

6. Carbamoyl-phosphate:L-ornithine carbamoyltransferase (MNXR3940_i), EC 2.1.3.3
   H(+) + L-citrulline zwitterion + phosphate <=> L-ornithinium(1+) + carbamoyl phosphate(2-)  (intracellular)
   Genes: Cp258_0968

7. L-ornithine ammonia-lyase (cyclizing; L-proline-forming) (MNXR3985_i), EC 4.3.1.12
   L-ornithinium(1+) <=> L-proline + NH4(+)  (intracellular)
   Genes: Cp258_0627 or Cp258_1593

8. L-Glutamine amidohydrolase (MNXR32746_i), EC 1.4.1.13, 1.4.7.1, 3.5.1.2, 3.5.1.38, 4.3.3.6, 6.3.5.4, 6.3.5.5
   H2O + L-glutamine zwitterion <=> NH4(+) + L-glutamate  (intracellular)
   Genes: Cp258_1470 or Cp258_1487

9. ATP:L-glutamate 5-phosphotransferase (MNXR32778_i), EC 2.7.2.11
   ATP + L-glutamate <=> L-gamma-glutamyl phosphate(2-) + ADP  (intracellular)
   Genes: Cp258_1586

10. L-glutamate-5-semialdehyde:NADP+ 5-oxidoreductase (phosphorylating) (MNXR2454_i), EC 1.2.1.41
   H(+) + L-gamma-glutamyl phosphate(2-) + NADPH <=> L-glutamic 5-semialdehyde zwitterion + NADP(+) + phosphate  (intracellular)
   Genes: Cp258_1582

11. N-acetyl-L-glutamate-5-semialdehyde:NADP+ 5-oxidoreductase (phosphrylating) (MNXR571_i), EC 1.2.1.38
   H(+) + N-acetyl-L-gamma-glutamyl phosphate(3-) + NADPH <=> 2-acetamido-5-oxopentanoate + NADP(+) + phosphate  (intracellular)
   Genes: Cp258_0964

12. L-Proline:NADP+ 5-oxidoreductase (MNXR55820_i), EC 1.5.1.2
   2 H(+) + (S)-1-pyrroline-5-carboxylate + NADPH <=> L-proline + NADP(+)  (intracellular)
   Genes: Cp258_0268

13. trans-4-Hydroxy-L-proline:NADP+ 5-oxidoreductase (MNXR3012_i), EC 1.5.1.12, 1.5.1.2
   H(+) + H(+) + NADPH + 1-pyrroline-3-hydroxy-5-carboxylate <=> NADP(+) + trans-4-hydroxy-L-proline zwitterion  (intracellular)
   Genes: Cp258_0268

14. trans-4-Hydroxy-L-proline:NAD+ 5-oxidoreductase (MNXR3011_i), EC 1.5.1.12, 1.5.1.2
   H(+) + H(+) + NADH(2-) + 1-pyrroline-3-hydroxy-5-carboxylate <=> NAD(+) + trans-4-hydroxy-L-proline zwitterion  (intracellular)
   Genes: Cp258_0268

15. trans-4-Hydroxy-L-proline:(acceptor) oxidoreductase (MNXR59472_i), EC 1.5.-.-, 1.5.1.12, 1.5.99.8
   H(+) + FADH2 + 1-pyrroline-3-hydroxy-5-carboxylate <=> trans-4-hydroxy-L-proline zwitterion + FAD  (intracellular)
   Genes: Cp258_0268

16. L-Proline:NAD+ 5-oxidoreductase (MNXR4062_i), EC 1.5.1.2, 1.5.99.8
   H(+) + H(+) + NADH(2-) + (S)-1-pyrroline-5-carboxylate <=> L-proline + NAD(+)  (intracellular)
   Genes: Cp258_0268

17. R00135 (MNXR59113_i), EC 3.4.11.5
   H2O + a peptide <=> L-proline + a peptide  (intracellular)
   Genes: Cp258_0701

18. L-proline:(acceptor) oxidoreductase (MNXR56693_i), EC 1.5.99.8
   H(+) + AH2 + (S)-1-pyrroline-5-carboxylate <=> L-proline + an oxidized electron acceptor  (intracellular)
   Genes: Cp258_0268

19. 2-(Nomega-L-arginino)succinate arginine-lyase (fumarate-forming) (MNXR782_i), EC 4.3.2.1
   L-argininium(1+) + fumarate(2-) <=> (N(omega)-L-arginino)succinate(1-)  (intracellular)
   Genes: Cp258_0971

20. L-Citrulline:L-aspartate ligase (AMP-forming) (MNXR783_i), EC 6.3.4.5
   H(+) + diphosphate(3-) + AMP + (N(omega)-L-arginino)succinate(1-) <=> L-citrulline zwitterion + ATP + L-aspartate(1-)  (intracellular)
   Genes: Cp258_0970

21. ATP:N-acetyl-L-glutamate 5-phosphotransferase (MNXR382_i), EC 2.7.2.8
   ATP + N-acetyl-L-glutamate(2-) <=> N-acetyl-L-gamma-glutamyl phosphate(3-) + ADP  (intracellular)
   Genes: Cp258_0966

22. D-4-Hydroxy-2-oxoglutarate glyoxylate-lyase (MNXR56317_i), EC 4.1.1.3, 4.1.2.14, 4.1.3.16
   pyruvate + glyoxylate <=> D-4-hydroxy-2-oxoglutarate  (intracellular)
   Genes: Cp258_0571

Genes: Cp258_1937, Cp258_1938, Cp258_1939, Cp258_0970, Cp258_0971, Cp258_1470, Cp258_1487, Cp258_0968, Cp258_0965, Cp258_0966, Cp258_0964, Cp258_0268, Cp258_0701, Cp258_0571, Cp258_1586, Cp258_1582, Cp258_0627, Cp258_1593